Anaplerotic Reactions in an organism or community that the file does not name
Subsystem of iRHx_blood_KO_pdh.smbl (St659/SodalisFBAEvolution), a genome-scale metabolic model of an organism or community that the file does not name. It holds 5 reactions.
The model file names no subsystems; reactions are grouped by the subsystem or pathway that their identifiers have in BiGG, VMH, KEGG or MetaCyc, so a group may be only a fragment of its pathway.

1. Malic enzyme (NAD), EC 1.1.1.38, 1.1.1.39
   L-Malate + Nicotinamide adenine dinucleotide -> CO2 + Nicotinamide adenine dinucleotide - reduced + Pyruvate  (cytosol)

2. Inorganic diphosphatase, EC 3.6.1.1
   H2O + Diphosphate -> H+ + 2 Phosphate  (cytosol)

3. Inorganic triphosphatase, EC 3.6.1.25
   H2O + Inorganic triphosphate -> H+ + Phosphate + Diphosphate  (cytosol)

4. Phosphoenolpyruvate carboxylase, EC 4.1.1.31
   CO2 + H2O + Phosphoenolpyruvate -> H+ + Oxaloacetate + Phosphate  (cytosol)

5. Phosphoenolpyruvate carboxykinase, EC 4.1.1.49
   ATP C10H12N5O13P3 + Oxaloacetate -> ADP C10H12N5O10P2 + CO2 + Phosphoenolpyruvate  (cytosol)